Water-water cycle in an organism or community that the file does not name (part 163 of 206)
Subsystem of Model Exported from COBRA Toolbox (emilpaulitz/PCM), a genome-scale metabolic model of an organism or community that the file does not name. It holds 4779 reactions and 70 genes.

3761. photosystem II, EC 1.10.3.9
   2 H2O, water [chloroplast] + 4 H+, proton [chloroplast] + 4 Photon [chloroplast] + 2 Plastoquinone-9 [chloroplast] + 0.00847227 prot_G00024 [chloroplast] + 0.00585607 prot_G00137 [chloroplast] + 0.00852701 prot_G00232 [chloroplast] + 0.0043989 prot_G00284 [chloroplast] + 0.00411388 prot_G00503 [chloroplast] + 0.00354605 prot_G00579 [chloroplast] + 0.0105973 prot_G00800 [chloroplast] + 0.00334461 prot_G00816 [chloroplast] + 0.00747528 prot_G01199 [chloroplast] + 0.0118793 prot_G01575 [chloroplast] + 0.0170967 prot_G01601 [chloroplast] + 0.0266649 prot_G01619 [chloroplast] + 0.0033811 prot_G01765 [chloroplast] + 0.0144323 prot_P56761 [chloroplast] + 0.00342562 prot_P56779 [chloroplast] + 0.00150243 prot_P56781 [chloroplast] + 0.0025454 prot_P56782 [chloroplast] + 0.00239724 prot_P56790 [chloroplast] + 0.00163125 prot_P60129 [chloroplast] + 0.00139477 prot_P61839 [chloroplast] + 0.00161446 prot_P62095 [chloroplast] + 0.00152104 prot_P62100 [chloroplast] + 0.00138054 prot_P62109 [chloroplast] + 0.00172321 prot_P62113 [chloroplast] => O2, oxygen [chloroplast] + 4 H+, proton [thylakoidLumen] + 2 Plastoquinol-9 [chloroplast]
   Genes: ATTanz_1_CG10110 and ATTanz_1_CG10500 and ATTanz_1_CG11030 and ATTanz_1_CG11360 and ATTanz_1_1G15490 and ATTanz_1_1G42390 and ATTanz_1_1G59910 and ATTanz_1_1G70640 and ATTanz_1_2G14190 and ATTanz_1_2G29960 and ATTanz_1_3G30260 and ATTanz_1_3G46540 and ATTanz_1_4G14150 and AtCg00070 and AtCg00080 and AtCg00220 and AtCg00270 and AtCg00300 and AtCg00550 and AtCg00560 and AtCg00570 and AtCg00580 and AtCg00690 and AtCg00700

3762. photosystem II, EC 1.10.3.9
   2 H2O, water [chloroplast] + 4 H+, proton [chloroplast] + 4 Photon [chloroplast] + 2 Plastoquinone-9 [chloroplast] + 0.00847227 prot_G00024 [chloroplast] + 0.00585607 prot_G00137 [chloroplast] + 0.00852701 prot_G00232 [chloroplast] + 0.0043989 prot_G00284 [chloroplast] + 0.00411388 prot_G00503 [chloroplast] + 0.00354605 prot_G00579 [chloroplast] + 0.0105973 prot_G00800 [chloroplast] + 0.00334461 prot_G00816 [chloroplast] + 0.00747528 prot_G01199 [chloroplast] + 0.0033811 prot_G01568 [chloroplast] + 0.0118793 prot_G01575 [chloroplast] + 0.0266649 prot_G01619 [chloroplast] + 0.0170967 prot_G01731 [chloroplast] + 0.0144323 prot_P56761 [chloroplast] + 0.00342562 prot_P56779 [chloroplast] + 0.00150243 prot_P56781 [chloroplast] + 0.0025454 prot_P56782 [chloroplast] + 0.00239724 prot_P56790 [chloroplast] + 0.00163125 prot_P60129 [chloroplast] + 0.00139477 prot_P61839 [chloroplast] + 0.00161446 prot_P62095 [chloroplast] + 0.00152104 prot_P62100 [chloroplast] + 0.00138054 prot_P62109 [chloroplast] + 0.00172321 prot_P62113 [chloroplast] => O2, oxygen [chloroplast] + 4 H+, proton [thylakoidLumen] + 2 Plastoquinol-9 [chloroplast]
   Genes: ATTanz_1_CG10110 and ATTanz_1_CG10500 and ATTanz_1_CG10940 and ATTanz_1_CG11450 and ATTanz_1_1G15490 and ATTanz_1_1G42390 and ATTanz_1_1G59910 and ATTanz_1_1G70640 and ATTanz_1_2G14190 and ATTanz_1_2G29960 and ATTanz_1_3G30260 and ATTanz_1_3G46540 and ATTanz_1_4G14150 and AtCg00070 and AtCg00080 and AtCg00220 and AtCg00270 and AtCg00300 and AtCg00550 and AtCg00560 and AtCg00570 and AtCg00580 and AtCg00690 and AtCg00700

3763. photosystem II, EC 1.10.3.9
   2 H2O, water [chloroplast] + 4 H+, proton [chloroplast] + 4 Photon [chloroplast] + 2 Plastoquinone-9 [chloroplast] + 0.00847227 prot_G00024 [chloroplast] + 0.00585607 prot_G00137 [chloroplast] + 0.00852701 prot_G00232 [chloroplast] + 0.0043989 prot_G00284 [chloroplast] + 0.00411388 prot_G00503 [chloroplast] + 0.00354605 prot_G00579 [chloroplast] + 0.0105973 prot_G00800 [chloroplast] + 0.00334461 prot_G00816 [chloroplast] + 0.00747528 prot_G01199 [chloroplast] + 0.0118793 prot_G01575 [chloroplast] + 0.0266649 prot_G01619 [chloroplast] + 0.0170967 prot_G01639 [chloroplast] + 0.0033811 prot_G01722 [chloroplast] + 0.0144323 prot_P56761 [chloroplast] + 0.00342562 prot_P56779 [chloroplast] + 0.00150243 prot_P56781 [chloroplast] + 0.0025454 prot_P56782 [chloroplast] + 0.00239724 prot_P56790 [chloroplast] + 0.00163125 prot_P60129 [chloroplast] + 0.00139477 prot_P61839 [chloroplast] + 0.00161446 prot_P62095 [chloroplast] + 0.00152104 prot_P62100 [chloroplast] + 0.00138054 prot_P62109 [chloroplast] + 0.00172321 prot_P62113 [chloroplast] => O2, oxygen [chloroplast] + 4 H+, proton [thylakoidLumen] + 2 Plastoquinol-9 [chloroplast]
   Genes: ATTanz_1_CG10110 and ATTanz_1_CG10500 and ATTanz_1_CG10930 and ATTanz_1_CG11460 and ATTanz_1_1G15490 and ATTanz_1_1G42390 and ATTanz_1_1G59910 and ATTanz_1_1G70640 and ATTanz_1_2G14190 and ATTanz_1_2G29960 and ATTanz_1_3G30260 and ATTanz_1_3G46540 and ATTanz_1_4G14150 and AtCg00070 and AtCg00080 and AtCg00220 and AtCg00270 and AtCg00300 and AtCg00550 and AtCg00560 and AtCg00570 and AtCg00580 and AtCg00690 and AtCg00700

3764. photosystem II, EC 1.10.3.9
   2 H2O, water [chloroplast] + 4 H+, proton [chloroplast] + 4 Photon [chloroplast] + 2 Plastoquinone-9 [chloroplast] + 0.00847227 prot_G00024 [chloroplast] + 0.00585607 prot_G00137 [chloroplast] + 0.00852701 prot_G00232 [chloroplast] + 0.0043989 prot_G00284 [chloroplast] + 0.00411388 prot_G00503 [chloroplast] + 0.00354605 prot_G00579 [chloroplast] + 0.0105973 prot_G00800 [chloroplast] + 0.00334461 prot_G00816 [chloroplast] + 0.00747528 prot_G01199 [chloroplast] + 0.0033811 prot_G01568 [chloroplast] + 0.0106965 prot_G01588 [chloroplast] + 0.0266649 prot_G01698 [chloroplast] + 0.0170967 prot_G01717 [chloroplast] + 0.0144323 prot_P56761 [chloroplast] + 0.00342562 prot_P56779 [chloroplast] + 0.00150243 prot_P56781 [chloroplast] + 0.0025454 prot_P56782 [chloroplast] + 0.00239724 prot_P56790 [chloroplast] + 0.00163125 prot_P60129 [chloroplast] + 0.00139477 prot_P61839 [chloroplast] + 0.00161446 prot_P62095 [chloroplast] + 0.00152104 prot_P62100 [chloroplast] + 0.00138054 prot_P62109 [chloroplast] + 0.00172321 prot_P62113 [chloroplast] => O2, oxygen [chloroplast] + 4 H+, proton [thylakoidLumen] + 2 Plastoquinol-9 [chloroplast]
   Genes: ATTanz_1_CG10360 and ATTanz_1_CG10540 and ATTanz_1_CG10940 and ATTanz_1_CG11150 and ATTanz_1_1G15490 and ATTanz_1_1G42390 and ATTanz_1_1G59910 and ATTanz_1_1G70640 and ATTanz_1_2G14190 and ATTanz_1_2G29960 and ATTanz_1_3G30260 and ATTanz_1_3G46540 and ATTanz_1_4G14150 and AtCg00070 and AtCg00080 and AtCg00220 and AtCg00270 and AtCg00300 and AtCg00550 and AtCg00560 and AtCg00570 and AtCg00580 and AtCg00690 and AtCg00700

3765. photosystem II, EC 1.10.3.9
   2 H2O, water [chloroplast] + 4 H+, proton [chloroplast] + 4 Photon [chloroplast] + 2 Plastoquinone-9 [chloroplast] + 0.00847227 prot_G00024 [chloroplast] + 0.00585607 prot_G00137 [chloroplast] + 0.00852701 prot_G00232 [chloroplast] + 0.0043989 prot_G00284 [chloroplast] + 0.00411388 prot_G00503 [chloroplast] + 0.00354605 prot_G00579 [chloroplast] + 0.0105973 prot_G00800 [chloroplast] + 0.00334461 prot_G00816 [chloroplast] + 0.00747528 prot_G01199 [chloroplast] + 0.0106965 prot_G01588 [chloroplast] + 0.0170967 prot_G01639 [chloroplast] + 0.0266649 prot_G01698 [chloroplast] + 0.0033811 prot_G01740 [chloroplast] + 0.0144323 prot_P56761 [chloroplast] + 0.00342562 prot_P56779 [chloroplast] + 0.00150243 prot_P56781 [chloroplast] + 0.0025454 prot_P56782 [chloroplast] + 0.00239724 prot_P56790 [chloroplast] + 0.00163125 prot_P60129 [chloroplast] + 0.00139477 prot_P61839 [chloroplast] + 0.00161446 prot_P62095 [chloroplast] + 0.00152104 prot_P62100 [chloroplast] + 0.00138054 prot_P62109 [chloroplast] + 0.00172321 prot_P62113 [chloroplast] => O2, oxygen [chloroplast] + 4 H+, proton [thylakoidLumen] + 2 Plastoquinol-9 [chloroplast]
   Genes: ATTanz_1_CG10360 and ATTanz_1_CG10540 and ATTanz_1_CG10930 and ATTanz_1_CG11160 and ATTanz_1_1G15490 and ATTanz_1_1G42390 and ATTanz_1_1G59910 and ATTanz_1_1G70640 and ATTanz_1_2G14190 and ATTanz_1_2G29960 and ATTanz_1_3G30260 and ATTanz_1_3G46540 and ATTanz_1_4G14150 and AtCg00070 and AtCg00080 and AtCg00220 and AtCg00270 and AtCg00300 and AtCg00550 and AtCg00560 and AtCg00570 and AtCg00580 and AtCg00690 and AtCg00700

3766. photosystem II, EC 1.10.3.9
   2 H2O, water [chloroplast] + 4 H+, proton [chloroplast] + 4 Photon [chloroplast] + 2 Plastoquinone-9 [chloroplast] + 0.00847227 prot_G00024 [chloroplast] + 0.00585607 prot_G00137 [chloroplast] + 0.00852701 prot_G00232 [chloroplast] + 0.0043989 prot_G00284 [chloroplast] + 0.00411388 prot_G00503 [chloroplast] + 0.00354605 prot_G00579 [chloroplast] + 0.0105973 prot_G00800 [chloroplast] + 0.00334461 prot_G00816 [chloroplast] + 0.00747528 prot_G01199 [chloroplast] + 0.0162694 prot_G01576 [chloroplast] + 0.0106965 prot_G01588 [chloroplast] + 0.0266649 prot_G01698 [chloroplast] + 0.0033811 prot_G01765 [chloroplast] + 0.0144323 prot_P56761 [chloroplast] + 0.00342562 prot_P56779 [chloroplast] + 0.00150243 prot_P56781 [chloroplast] + 0.0025454 prot_P56782 [chloroplast] + 0.00239724 prot_P56790 [chloroplast] + 0.00163125 prot_P60129 [chloroplast] + 0.00139477 prot_P61839 [chloroplast] + 0.00161446 prot_P62095 [chloroplast] + 0.00152104 prot_P62100 [chloroplast] + 0.00138054 prot_P62109 [chloroplast] + 0.00172321 prot_P62113 [chloroplast] => O2, oxygen [chloroplast] + 4 H+, proton [thylakoidLumen] + 2 Plastoquinol-9 [chloroplast]
   Genes: ATTanz_1_CG10360 and ATTanz_1_CG10540 and ATTanz_1_CG10730 and ATTanz_1_CG11360 and ATTanz_1_1G15490 and ATTanz_1_1G42390 and ATTanz_1_1G59910 and ATTanz_1_1G70640 and ATTanz_1_2G14190 and ATTanz_1_2G29960 and ATTanz_1_3G30260 and ATTanz_1_3G46540 and ATTanz_1_4G14150 and AtCg00070 and AtCg00080 and AtCg00220 and AtCg00270 and AtCg00300 and AtCg00550 and AtCg00560 and AtCg00570 and AtCg00580 and AtCg00690 and AtCg00700

3767. photosystem II, EC 1.10.3.9
   2 H2O, water [chloroplast] + 4 H+, proton [chloroplast] + 4 Photon [chloroplast] + 2 Plastoquinone-9 [chloroplast] + 0.00847227 prot_G00024 [chloroplast] + 0.00585607 prot_G00137 [chloroplast] + 0.00852701 prot_G00232 [chloroplast] + 0.0043989 prot_G00284 [chloroplast] + 0.00411388 prot_G00503 [chloroplast] + 0.00354605 prot_G00579 [chloroplast] + 0.0105973 prot_G00800 [chloroplast] + 0.00334461 prot_G00816 [chloroplast] + 0.00747528 prot_G01199 [chloroplast] + 0.0118793 prot_G01589 [chloroplast] + 0.0266649 prot_G01619 [chloroplast] + 0.0033811 prot_G01636 [chloroplast] + 0.0170967 prot_G01717 [chloroplast] + 0.0144323 prot_P56761 [chloroplast] + 0.00342562 prot_P56779 [chloroplast] + 0.00150243 prot_P56781 [chloroplast] + 0.0025454 prot_P56782 [chloroplast] + 0.00239724 prot_P56790 [chloroplast] + 0.00163125 prot_P60129 [chloroplast] + 0.00139477 prot_P61839 [chloroplast] + 0.00161446 prot_P62095 [chloroplast] + 0.00152104 prot_P62100 [chloroplast] + 0.00138054 prot_P62109 [chloroplast] + 0.00172321 prot_P62113 [chloroplast] => O2, oxygen [chloroplast] + 4 H+, proton [thylakoidLumen] + 2 Plastoquinol-9 [chloroplast]
   Genes: ATTanz_1_CG10300 and ATTanz_1_CG10500 and ATTanz_1_CG11040 and ATTanz_1_CG11150 and ATTanz_1_1G15490 and ATTanz_1_1G42390 and ATTanz_1_1G59910 and ATTanz_1_1G70640 and ATTanz_1_2G14190 and ATTanz_1_2G29960 and ATTanz_1_3G30260 and ATTanz_1_3G46540 and ATTanz_1_4G14150 and AtCg00070 and AtCg00080 and AtCg00220 and AtCg00270 and AtCg00300 and AtCg00550 and AtCg00560 and AtCg00570 and AtCg00580 and AtCg00690 and AtCg00700

3768. photosystem II, EC 1.10.3.9
   2 H2O, water [chloroplast] + 4 H+, proton [chloroplast] + 4 Photon [chloroplast] + 2 Plastoquinone-9 [chloroplast] + 0.00847227 prot_G00024 [chloroplast] + 0.00585607 prot_G00137 [chloroplast] + 0.00852701 prot_G00232 [chloroplast] + 0.0043989 prot_G00284 [chloroplast] + 0.00411388 prot_G00503 [chloroplast] + 0.00354605 prot_G00579 [chloroplast] + 0.00334461 prot_G00816 [chloroplast] + 0.00721216 prot_G01079 [chloroplast] + 0.0106338 prot_G01365 [chloroplast] + 0.0266649 prot_G01619 [chloroplast] + 0.0118793 prot_G01726 [chloroplast] + 0.0170967 prot_G01731 [chloroplast] + 0.0033811 prot_G01765 [chloroplast] + 0.0144323 prot_P56761 [chloroplast] + 0.00342562 prot_P56779 [chloroplast] + 0.00150243 prot_P56781 [chloroplast] + 0.0025454 prot_P56782 [chloroplast] + 0.00239724 prot_P56790 [chloroplast] + 0.00163125 prot_P60129 [chloroplast] + 0.00139477 prot_P61839 [chloroplast] + 0.00161446 prot_P62095 [chloroplast] + 0.00152104 prot_P62100 [chloroplast] + 0.00138054 prot_P62109 [chloroplast] + 0.00172321 prot_P62113 [chloroplast] => O2, oxygen [chloroplast] + 4 H+, proton [thylakoidLumen] + 2 Plastoquinol-9 [chloroplast]
   Genes: ATTanz_1_CG10040 and ATTanz_1_CG10500 and ATTanz_1_CG11360 and ATTanz_1_CG11450 and ATTanz_1_1G15490 and ATTanz_1_1G42390 and ATTanz_1_1G59910 and ATTanz_1_1G70640 and ATTanz_1_2G14190 and ATTanz_1_2G29960 and ATTanz_1_3G30260 and ATTanz_1_4G28350 and ATTanz_1_5G66040 and AtCg00070 and AtCg00080 and AtCg00220 and AtCg00270 and AtCg00300 and AtCg00550 and AtCg00560 and AtCg00570 and AtCg00580 and AtCg00690 and AtCg00700

3769. photosystem II, EC 1.10.3.9
   2 H2O, water [chloroplast] + 4 H+, proton [chloroplast] + 4 Photon [chloroplast] + 2 Plastoquinone-9 [chloroplast] + 0.00847227 prot_G00024 [chloroplast] + 0.00585607 prot_G00137 [chloroplast] + 0.00852701 prot_G00232 [chloroplast] + 0.0043989 prot_G00284 [chloroplast] + 0.00411388 prot_G00503 [chloroplast] + 0.00354605 prot_G00579 [chloroplast] + 0.0105973 prot_G00800 [chloroplast] + 0.00334461 prot_G00816 [chloroplast] + 0.00747528 prot_G01199 [chloroplast] + 0.0118793 prot_G01589 [chloroplast] + 0.0170967 prot_G01601 [chloroplast] + 0.0266649 prot_G01619 [chloroplast] + 0.0033811 prot_G01740 [chloroplast] + 0.0144323 prot_P56761 [chloroplast] + 0.00342562 prot_P56779 [chloroplast] + 0.00150243 prot_P56781 [chloroplast] + 0.0025454 prot_P56782 [chloroplast] + 0.00239724 prot_P56790 [chloroplast] + 0.00163125 prot_P60129 [chloroplast] + 0.00139477 prot_P61839 [chloroplast] + 0.00161446 prot_P62095 [chloroplast] + 0.00152104 prot_P62100 [chloroplast] + 0.00138054 prot_P62109 [chloroplast] + 0.00172321 prot_P62113 [chloroplast] => O2, oxygen [chloroplast] + 4 H+, proton [thylakoidLumen] + 2 Plastoquinol-9 [chloroplast]
   Genes: ATTanz_1_CG10300 and ATTanz_1_CG10500 and ATTanz_1_CG11030 and ATTanz_1_CG11160 and ATTanz_1_1G15490 and ATTanz_1_1G42390 and ATTanz_1_1G59910 and ATTanz_1_1G70640 and ATTanz_1_2G14190 and ATTanz_1_2G29960 and ATTanz_1_3G30260 and ATTanz_1_3G46540 and ATTanz_1_4G14150 and AtCg00070 and AtCg00080 and AtCg00220 and AtCg00270 and AtCg00300 and AtCg00550 and AtCg00560 and AtCg00570 and AtCg00580 and AtCg00690 and AtCg00700

3770. photosystem II, EC 1.10.3.9
   2 H2O, water [chloroplast] + 4 H+, proton [chloroplast] + 4 Photon [chloroplast] + 2 Plastoquinone-9 [chloroplast] + 0.00847227 prot_G00024 [chloroplast] + 0.00585607 prot_G00137 [chloroplast] + 0.00852701 prot_G00232 [chloroplast] + 0.0043989 prot_G00284 [chloroplast] + 0.00411388 prot_G00503 [chloroplast] + 0.00354605 prot_G00579 [chloroplast] + 0.0105973 prot_G00800 [chloroplast] + 0.00334461 prot_G00816 [chloroplast] + 0.00747528 prot_G01199 [chloroplast] + 0.0033811 prot_G01568 [chloroplast] + 0.0118793 prot_G01589 [chloroplast] + 0.0266649 prot_G01619 [chloroplast] + 0.0170967 prot_G01673 [chloroplast] + 0.0144323 prot_P56761 [chloroplast] + 0.00342562 prot_P56779 [chloroplast] + 0.00150243 prot_P56781 [chloroplast] + 0.0025454 prot_P56782 [chloroplast] + 0.00239724 prot_P56790 [chloroplast] + 0.00163125 prot_P60129 [chloroplast] + 0.00139477 prot_P61839 [chloroplast] + 0.00161446 prot_P62095 [chloroplast] + 0.00152104 prot_P62100 [chloroplast] + 0.00138054 prot_P62109 [chloroplast] + 0.00172321 prot_P62113 [chloroplast] => O2, oxygen [chloroplast] + 4 H+, proton [thylakoidLumen] + 2 Plastoquinol-9 [chloroplast]
   Genes: ATTanz_1_CG10300 and ATTanz_1_CG10500 and ATTanz_1_CG10940 and ATTanz_1_CG11250 and ATTanz_1_1G15490 and ATTanz_1_1G42390 and ATTanz_1_1G59910 and ATTanz_1_1G70640 and ATTanz_1_2G14190 and ATTanz_1_2G29960 and ATTanz_1_3G30260 and ATTanz_1_3G46540 and ATTanz_1_4G14150 and AtCg00070 and AtCg00080 and AtCg00220 and AtCg00270 and AtCg00300 and AtCg00550 and AtCg00560 and AtCg00570 and AtCg00580 and AtCg00690 and AtCg00700

3771. photosystem II, EC 1.10.3.9
   2 H2O, water [chloroplast] + 4 H+, proton [chloroplast] + 4 Photon [chloroplast] + 2 Plastoquinone-9 [chloroplast] + 0.00847227 prot_G00024 [chloroplast] + 0.00585607 prot_G00137 [chloroplast] + 0.00852701 prot_G00232 [chloroplast] + 0.0043989 prot_G00284 [chloroplast] + 0.00411388 prot_G00503 [chloroplast] + 0.00354605 prot_G00579 [chloroplast] + 0.0105973 prot_G00800 [chloroplast] + 0.00334461 prot_G00816 [chloroplast] + 0.00747528 prot_G01199 [chloroplast] + 0.0118793 prot_G01589 [chloroplast] + 0.0266649 prot_G01619 [chloroplast] + 0.0170967 prot_G01639 [chloroplast] + 0.0033811 prot_G01664 [chloroplast] + 0.0144323 prot_P56761 [chloroplast] + 0.00342562 prot_P56779 [chloroplast] + 0.00150243 prot_P56781 [chloroplast] + 0.0025454 prot_P56782 [chloroplast] + 0.00239724 prot_P56790 [chloroplast] + 0.00163125 prot_P60129 [chloroplast] + 0.00139477 prot_P61839 [chloroplast] + 0.00161446 prot_P62095 [chloroplast] + 0.00152104 prot_P62100 [chloroplast] + 0.00138054 prot_P62109 [chloroplast] + 0.00172321 prot_P62113 [chloroplast] => O2, oxygen [chloroplast] + 4 H+, proton [thylakoidLumen] + 2 Plastoquinol-9 [chloroplast]
   Genes: ATTanz_1_CG10300 and ATTanz_1_CG10500 and ATTanz_1_CG10930 and ATTanz_1_CG11260 and ATTanz_1_1G15490 and ATTanz_1_1G42390 and ATTanz_1_1G59910 and ATTanz_1_1G70640 and ATTanz_1_2G14190 and ATTanz_1_2G29960 and ATTanz_1_3G30260 and ATTanz_1_3G46540 and ATTanz_1_4G14150 and AtCg00070 and AtCg00080 and AtCg00220 and AtCg00270 and AtCg00300 and AtCg00550 and AtCg00560 and AtCg00570 and AtCg00580 and AtCg00690 and AtCg00700

3772. photosystem II, EC 1.10.3.9
   2 H2O, water [chloroplast] + 4 H+, proton [chloroplast] + 4 Photon [chloroplast] + 2 Plastoquinone-9 [chloroplast] + 0.00847227 prot_G00024 [chloroplast] + 0.00585607 prot_G00137 [chloroplast] + 0.00852701 prot_G00232 [chloroplast] + 0.0043989 prot_G00284 [chloroplast] + 0.00411388 prot_G00503 [chloroplast] + 0.00354605 prot_G00579 [chloroplast] + 0.0105973 prot_G00800 [chloroplast] + 0.00334461 prot_G00816 [chloroplast] + 0.00747528 prot_G01199 [chloroplast] + 0.0162694 prot_G01576 [chloroplast] + 0.0118793 prot_G01589 [chloroplast] + 0.0266649 prot_G01619 [chloroplast] + 0.0033811 prot_G01722 [chloroplast] + 0.0144323 prot_P56761 [chloroplast] + 0.00342562 prot_P56779 [chloroplast] + 0.00150243 prot_P56781 [chloroplast] + 0.0025454 prot_P56782 [chloroplast] + 0.00239724 prot_P56790 [chloroplast] + 0.00163125 prot_P60129 [chloroplast] + 0.00139477 prot_P61839 [chloroplast] + 0.00161446 prot_P62095 [chloroplast] + 0.00152104 prot_P62100 [chloroplast] + 0.00138054 prot_P62109 [chloroplast] + 0.00172321 prot_P62113 [chloroplast] => O2, oxygen [chloroplast] + 4 H+, proton [thylakoidLumen] + 2 Plastoquinol-9 [chloroplast]
   Genes: ATTanz_1_CG10300 and ATTanz_1_CG10500 and ATTanz_1_CG10730 and ATTanz_1_CG11460 and ATTanz_1_1G15490 and ATTanz_1_1G42390 and ATTanz_1_1G59910 and ATTanz_1_1G70640 and ATTanz_1_2G14190 and ATTanz_1_2G29960 and ATTanz_1_3G30260 and ATTanz_1_3G46540 and ATTanz_1_4G14150 and AtCg00070 and AtCg00080 and AtCg00220 and AtCg00270 and AtCg00300 and AtCg00550 and AtCg00560 and AtCg00570 and AtCg00580 and AtCg00690 and AtCg00700

3773. photosystem II, EC 1.10.3.9
   2 H2O, water [chloroplast] + 4 H+, proton [chloroplast] + 4 Photon [chloroplast] + 2 Plastoquinone-9 [chloroplast] + 0.00847227 prot_G00024 [chloroplast] + 0.00585607 prot_G00137 [chloroplast] + 0.00852701 prot_G00232 [chloroplast] + 0.0043989 prot_G00284 [chloroplast] + 0.00411388 prot_G00503 [chloroplast] + 0.00354605 prot_G00579 [chloroplast] + 0.0105973 prot_G00800 [chloroplast] + 0.00334461 prot_G00816 [chloroplast] + 0.00747528 prot_G01199 [chloroplast] + 0.0162694 prot_G01576 [chloroplast] + 0.0266649 prot_G01619 [chloroplast] + 0.0033811 prot_G01684 [chloroplast] + 0.0118793 prot_G01706 [chloroplast] + 0.0144323 prot_P56761 [chloroplast] + 0.00342562 prot_P56779 [chloroplast] + 0.00150243 prot_P56781 [chloroplast] + 0.0025454 prot_P56782 [chloroplast] + 0.00239724 prot_P56790 [chloroplast] + 0.00163125 prot_P60129 [chloroplast] + 0.00139477 prot_P61839 [chloroplast] + 0.00161446 prot_P62095 [chloroplast] + 0.00152104 prot_P62100 [chloroplast] + 0.00138054 prot_P62109 [chloroplast] + 0.00172321 prot_P62113 [chloroplast] => O2, oxygen [chloroplast] + 4 H+, proton [thylakoidLumen] + 2 Plastoquinol-9 [chloroplast]
   Genes: ATTanz_1_CG10190 and ATTanz_1_CG10500 and ATTanz_1_CG10730 and ATTanz_1_CG11570 and ATTanz_1_1G15490 and ATTanz_1_1G42390 and ATTanz_1_1G59910 and ATTanz_1_1G70640 and ATTanz_1_2G14190 and ATTanz_1_2G29960 and ATTanz_1_3G30260 and ATTanz_1_3G46540 and ATTanz_1_4G14150 and AtCg00070 and AtCg00080 and AtCg00220 and AtCg00270 and AtCg00300 and AtCg00550 and AtCg00560 and AtCg00570 and AtCg00580 and AtCg00690 and AtCg00700

3774. photosystem II, EC 1.10.3.9
   2 H2O, water [chloroplast] + 4 H+, proton [chloroplast] + 4 Photon [chloroplast] + 2 Plastoquinone-9 [chloroplast] + 0.00847227 prot_G00024 [chloroplast] + 0.00585607 prot_G00137 [chloroplast] + 0.00852701 prot_G00232 [chloroplast] + 0.0043989 prot_G00284 [chloroplast] + 0.00411388 prot_G00503 [chloroplast] + 0.00354605 prot_G00579 [chloroplast] + 0.0105973 prot_G00800 [chloroplast] + 0.00334461 prot_G00816 [chloroplast] + 0.00747528 prot_G01199 [chloroplast] + 0.0118793 prot_G01575 [chloroplast] + 0.0033811 prot_G01636 [chloroplast] + 0.0170967 prot_G01673 [chloroplast] + 0.0266649 prot_G01696 [chloroplast] + 0.0144323 prot_P56761 [chloroplast] + 0.00342562 prot_P56779 [chloroplast] + 0.00150243 prot_P56781 [chloroplast] + 0.0025454 prot_P56782 [chloroplast] + 0.00239724 prot_P56790 [chloroplast] + 0.00163125 prot_P60129 [chloroplast] + 0.00139477 prot_P61839 [chloroplast] + 0.00161446 prot_P62095 [chloroplast] + 0.00152104 prot_P62100 [chloroplast] + 0.00138054 prot_P62109 [chloroplast] + 0.00172321 prot_P62113 [chloroplast] => O2, oxygen [chloroplast] + 4 H+, proton [thylakoidLumen] + 2 Plastoquinol-9 [chloroplast]
   Genes: ATTanz_1_CG10110 and ATTanz_1_CG10590 and ATTanz_1_CG11040 and ATTanz_1_CG11250 and ATTanz_1_1G15490 and ATTanz_1_1G42390 and ATTanz_1_1G59910 and ATTanz_1_1G70640 and ATTanz_1_2G14190 and ATTanz_1_2G29960 and ATTanz_1_3G30260 and ATTanz_1_3G46540 and ATTanz_1_4G14150 and AtCg00070 and AtCg00080 and AtCg00220 and AtCg00270 and AtCg00300 and AtCg00550 and AtCg00560 and AtCg00570 and AtCg00580 and AtCg00690 and AtCg00700

3775. photosystem II, EC 1.10.3.9
   2 H2O, water [chloroplast] + 4 H+, proton [chloroplast] + 4 Photon [chloroplast] + 2 Plastoquinone-9 [chloroplast] + 0.00847227 prot_G00024 [chloroplast] + 0.00585607 prot_G00137 [chloroplast] + 0.00852701 prot_G00232 [chloroplast] + 0.0043989 prot_G00284 [chloroplast] + 0.00411388 prot_G00503 [chloroplast] + 0.00354605 prot_G00579 [chloroplast] + 0.0105973 prot_G00800 [chloroplast] + 0.00334461 prot_G00816 [chloroplast] + 0.00747528 prot_G01199 [chloroplast] + 0.0118793 prot_G01575 [chloroplast] + 0.0170967 prot_G01601 [chloroplast] + 0.0033811 prot_G01664 [chloroplast] + 0.0266649 prot_G01696 [chloroplast] + 0.0144323 prot_P56761 [chloroplast] + 0.00342562 prot_P56779 [chloroplast] + 0.00150243 prot_P56781 [chloroplast] + 0.0025454 prot_P56782 [chloroplast] + 0.00239724 prot_P56790 [chloroplast] + 0.00163125 prot_P60129 [chloroplast] + 0.00139477 prot_P61839 [chloroplast] + 0.00161446 prot_P62095 [chloroplast] + 0.00152104 prot_P62100 [chloroplast] + 0.00138054 prot_P62109 [chloroplast] + 0.00172321 prot_P62113 [chloroplast] => O2, oxygen [chloroplast] + 4 H+, proton [thylakoidLumen] + 2 Plastoquinol-9 [chloroplast]
   Genes: ATTanz_1_CG10110 and ATTanz_1_CG10590 and ATTanz_1_CG11030 and ATTanz_1_CG11260 and ATTanz_1_1G15490 and ATTanz_1_1G42390 and ATTanz_1_1G59910 and ATTanz_1_1G70640 and ATTanz_1_2G14190 and ATTanz_1_2G29960 and ATTanz_1_3G30260 and ATTanz_1_3G46540 and ATTanz_1_4G14150 and AtCg00070 and AtCg00080 and AtCg00220 and AtCg00270 and AtCg00300 and AtCg00550 and AtCg00560 and AtCg00570 and AtCg00580 and AtCg00690 and AtCg00700

3776. photosystem II, EC 1.10.3.9
   2 H2O, water [chloroplast] + 4 H+, proton [chloroplast] + 4 Photon [chloroplast] + 2 Plastoquinone-9 [chloroplast] + 0.00847227 prot_G00024 [chloroplast] + 0.00585607 prot_G00137 [chloroplast] + 0.00852701 prot_G00232 [chloroplast] + 0.0043989 prot_G00284 [chloroplast] + 0.00411388 prot_G00503 [chloroplast] + 0.00354605 prot_G00579 [chloroplast] + 0.0105973 prot_G00800 [chloroplast] + 0.00334461 prot_G00816 [chloroplast] + 0.00747528 prot_G01199 [chloroplast] + 0.0033811 prot_G01568 [chloroplast] + 0.0118793 prot_G01575 [chloroplast] + 0.0266649 prot_G01696 [chloroplast] + 0.0167511 prot_G01767 [chloroplast] + 0.0144323 prot_P56761 [chloroplast] + 0.00342562 prot_P56779 [chloroplast] + 0.00150243 prot_P56781 [chloroplast] + 0.0025454 prot_P56782 [chloroplast] + 0.00239724 prot_P56790 [chloroplast] + 0.00163125 prot_P60129 [chloroplast] + 0.00139477 prot_P61839 [chloroplast] + 0.00161446 prot_P62095 [chloroplast] + 0.00152104 prot_P62100 [chloroplast] + 0.00138054 prot_P62109 [chloroplast] + 0.00172321 prot_P62113 [chloroplast] => O2, oxygen [chloroplast] + 4 H+, proton [thylakoidLumen] + 2 Plastoquinol-9 [chloroplast]
   Genes: ATTanz_1_CG10110 and ATTanz_1_CG10590 and ATTanz_1_CG10940 and ATTanz_1_CG11350 and ATTanz_1_1G15490 and ATTanz_1_1G42390 and ATTanz_1_1G59910 and ATTanz_1_1G70640 and ATTanz_1_2G14190 and ATTanz_1_2G29960 and ATTanz_1_3G30260 and ATTanz_1_3G46540 and ATTanz_1_4G14150 and AtCg00070 and AtCg00080 and AtCg00220 and AtCg00270 and AtCg00300 and AtCg00550 and AtCg00560 and AtCg00570 and AtCg00580 and AtCg00690 and AtCg00700

3777. photosystem II, EC 1.10.3.9
   2 H2O, water [chloroplast] + 4 H+, proton [chloroplast] + 4 Photon [chloroplast] + 2 Plastoquinone-9 [chloroplast] + 0.00847227 prot_G00024 [chloroplast] + 0.00585607 prot_G00137 [chloroplast] + 0.00852701 prot_G00232 [chloroplast] + 0.0043989 prot_G00284 [chloroplast] + 0.00411388 prot_G00503 [chloroplast] + 0.00354605 prot_G00579 [chloroplast] + 0.0105973 prot_G00800 [chloroplast] + 0.00334461 prot_G00816 [chloroplast] + 0.00747528 prot_G01199 [chloroplast] + 0.0118793 prot_G01575 [chloroplast] + 0.0170967 prot_G01639 [chloroplast] + 0.0266649 prot_G01696 [chloroplast] + 0.0033811 prot_G01765 [chloroplast] + 0.0144323 prot_P56761 [chloroplast] + 0.00342562 prot_P56779 [chloroplast] + 0.00150243 prot_P56781 [chloroplast] + 0.0025454 prot_P56782 [chloroplast] + 0.00239724 prot_P56790 [chloroplast] + 0.00163125 prot_P60129 [chloroplast] + 0.00139477 prot_P61839 [chloroplast] + 0.00161446 prot_P62095 [chloroplast] + 0.00152104 prot_P62100 [chloroplast] + 0.00138054 prot_P62109 [chloroplast] + 0.00172321 prot_P62113 [chloroplast] => O2, oxygen [chloroplast] + 4 H+, proton [thylakoidLumen] + 2 Plastoquinol-9 [chloroplast]
   Genes: ATTanz_1_CG10110 and ATTanz_1_CG10590 and ATTanz_1_CG10930 and ATTanz_1_CG11360 and ATTanz_1_1G15490 and ATTanz_1_1G42390 and ATTanz_1_1G59910 and ATTanz_1_1G70640 and ATTanz_1_2G14190 and ATTanz_1_2G29960 and ATTanz_1_3G30260 and ATTanz_1_3G46540 and ATTanz_1_4G14150 and AtCg00070 and AtCg00080 and AtCg00220 and AtCg00270 and AtCg00300 and AtCg00550 and AtCg00560 and AtCg00570 and AtCg00580 and AtCg00690 and AtCg00700

3778. photosystem II, EC 1.10.3.9
   2 H2O, water [chloroplast] + 4 H+, proton [chloroplast] + 4 Photon [chloroplast] + 2 Plastoquinone-9 [chloroplast] + 0.00847227 prot_G00024 [chloroplast] + 0.00585607 prot_G00137 [chloroplast] + 0.00852701 prot_G00232 [chloroplast] + 0.0043989 prot_G00284 [chloroplast] + 0.00411388 prot_G00503 [chloroplast] + 0.00354605 prot_G00579 [chloroplast] + 0.0105973 prot_G00800 [chloroplast] + 0.00334461 prot_G00816 [chloroplast] + 0.00747528 prot_G01199 [chloroplast] + 0.0170967 prot_G01673 [chloroplast] + 0.0266649 prot_G01698 [chloroplast] + 0.0118793 prot_G01726 [chloroplast] + 0.0033811 prot_G01740 [chloroplast] + 0.0144323 prot_P56761 [chloroplast] + 0.00342562 prot_P56779 [chloroplast] + 0.00150243 prot_P56781 [chloroplast] + 0.0025454 prot_P56782 [chloroplast] + 0.00239724 prot_P56790 [chloroplast] + 0.00163125 prot_P60129 [chloroplast] + 0.00139477 prot_P61839 [chloroplast] + 0.00161446 prot_P62095 [chloroplast] + 0.00152104 prot_P62100 [chloroplast] + 0.00138054 prot_P62109 [chloroplast] + 0.00172321 prot_P62113 [chloroplast] => O2, oxygen [chloroplast] + 4 H+, proton [thylakoidLumen] + 2 Plastoquinol-9 [chloroplast]
   Genes: ATTanz_1_CG10040 and ATTanz_1_CG10540 and ATTanz_1_CG11160 and ATTanz_1_CG11250 and ATTanz_1_1G15490 and ATTanz_1_1G42390 and ATTanz_1_1G59910 and ATTanz_1_1G70640 and ATTanz_1_2G14190 and ATTanz_1_2G29960 and ATTanz_1_3G30260 and ATTanz_1_3G46540 and ATTanz_1_4G14150 and AtCg00070 and AtCg00080 and AtCg00220 and AtCg00270 and AtCg00300 and AtCg00550 and AtCg00560 and AtCg00570 and AtCg00580 and AtCg00690 and AtCg00700

3779. photosystem II, EC 1.10.3.9
   2 H2O, water [chloroplast] + 4 H+, proton [chloroplast] + 4 Photon [chloroplast] + 2 Plastoquinone-9 [chloroplast] + 0.00847227 prot_G00024 [chloroplast] + 0.00585607 prot_G00137 [chloroplast] + 0.00852701 prot_G00232 [chloroplast] + 0.0043989 prot_G00284 [chloroplast] + 0.00411388 prot_G00503 [chloroplast] + 0.00354605 prot_G00579 [chloroplast] + 0.00334461 prot_G00816 [chloroplast] + 0.00721216 prot_G01079 [chloroplast] + 0.0106338 prot_G01365 [chloroplast] + 0.0266649 prot_G01619 [chloroplast] + 0.0033811 prot_G01722 [chloroplast] + 0.0118793 prot_G01726 [chloroplast] + 0.0167511 prot_G01767 [chloroplast] + 0.0144323 prot_P56761 [chloroplast] + 0.00342562 prot_P56779 [chloroplast] + 0.00150243 prot_P56781 [chloroplast] + 0.0025454 prot_P56782 [chloroplast] + 0.00239724 prot_P56790 [chloroplast] + 0.00163125 prot_P60129 [chloroplast] + 0.00139477 prot_P61839 [chloroplast] + 0.00161446 prot_P62095 [chloroplast] + 0.00152104 prot_P62100 [chloroplast] + 0.00138054 prot_P62109 [chloroplast] + 0.00172321 prot_P62113 [chloroplast] => O2, oxygen [chloroplast] + 4 H+, proton [thylakoidLumen] + 2 Plastoquinol-9 [chloroplast]
   Genes: ATTanz_1_CG10040 and ATTanz_1_CG10500 and ATTanz_1_CG11350 and ATTanz_1_CG11460 and ATTanz_1_1G15490 and ATTanz_1_1G42390 and ATTanz_1_1G59910 and ATTanz_1_1G70640 and ATTanz_1_2G14190 and ATTanz_1_2G29960 and ATTanz_1_3G30260 and ATTanz_1_4G28350 and ATTanz_1_5G66040 and AtCg00070 and AtCg00080 and AtCg00220 and AtCg00270 and AtCg00300 and AtCg00550 and AtCg00560 and AtCg00570 and AtCg00580 and AtCg00690 and AtCg00700

3780. photosystem II, EC 1.10.3.9
   2 H2O, water [chloroplast] + 4 H+, proton [chloroplast] + 4 Photon [chloroplast] + 2 Plastoquinone-9 [chloroplast] + 0.00847227 prot_G00024 [chloroplast] + 0.00585607 prot_G00137 [chloroplast] + 0.00852701 prot_G00232 [chloroplast] + 0.0043989 prot_G00284 [chloroplast] + 0.00411388 prot_G00503 [chloroplast] + 0.00354605 prot_G00579 [chloroplast] + 0.0105973 prot_G00800 [chloroplast] + 0.00334461 prot_G00816 [chloroplast] + 0.00747528 prot_G01199 [chloroplast] + 0.0033811 prot_G01664 [chloroplast] + 0.0266649 prot_G01698 [chloroplast] + 0.0170967 prot_G01717 [chloroplast] + 0.0118793 prot_G01726 [chloroplast] + 0.0144323 prot_P56761 [chloroplast] + 0.00342562 prot_P56779 [chloroplast] + 0.00150243 prot_P56781 [chloroplast] + 0.0025454 prot_P56782 [chloroplast] + 0.00239724 prot_P56790 [chloroplast] + 0.00163125 prot_P60129 [chloroplast] + 0.00139477 prot_P61839 [chloroplast] + 0.00161446 prot_P62095 [chloroplast] + 0.00152104 prot_P62100 [chloroplast] + 0.00138054 prot_P62109 [chloroplast] + 0.00172321 prot_P62113 [chloroplast] => O2, oxygen [chloroplast] + 4 H+, proton [thylakoidLumen] + 2 Plastoquinol-9 [chloroplast]
   Genes: ATTanz_1_CG10040 and ATTanz_1_CG10540 and ATTanz_1_CG11150 and ATTanz_1_CG11260 and ATTanz_1_1G15490 and ATTanz_1_1G42390 and ATTanz_1_1G59910 and ATTanz_1_1G70640 and ATTanz_1_2G14190 and ATTanz_1_2G29960 and ATTanz_1_3G30260 and ATTanz_1_3G46540 and ATTanz_1_4G14150 and AtCg00070 and AtCg00080 and AtCg00220 and AtCg00270 and AtCg00300 and AtCg00550 and AtCg00560 and AtCg00570 and AtCg00580 and AtCg00690 and AtCg00700

3781. photosystem II, EC 1.10.3.9
   2 H2O, water [chloroplast] + 4 H+, proton [chloroplast] + 4 Photon [chloroplast] + 2 Plastoquinone-9 [chloroplast] + 0.00847227 prot_G00024 [chloroplast] + 0.00585607 prot_G00137 [chloroplast] + 0.00852701 prot_G00232 [chloroplast] + 0.0043989 prot_G00284 [chloroplast] + 0.00411388 prot_G00503 [chloroplast] + 0.00354605 prot_G00579 [chloroplast] + 0.0105973 prot_G00800 [chloroplast] + 0.00334461 prot_G00816 [chloroplast] + 0.00747528 prot_G01199 [chloroplast] + 0.0106965 prot_G01588 [chloroplast] + 0.0033811 prot_G01636 [chloroplast] + 0.0170967 prot_G01717 [chloroplast] + 0.014829 prot_G01779 [chloroplast] + 0.0144323 prot_P56761 [chloroplast] + 0.00342562 prot_P56779 [chloroplast] + 0.00150243 prot_P56781 [chloroplast] + 0.0025454 prot_P56782 [chloroplast] + 0.00239724 prot_P56790 [chloroplast] + 0.00163125 prot_P60129 [chloroplast] + 0.00139477 prot_P61839 [chloroplast] + 0.00161446 prot_P62095 [chloroplast] + 0.00152104 prot_P62100 [chloroplast] + 0.00138054 prot_P62109 [chloroplast] + 0.00172321 prot_P62113 [chloroplast] => O2, oxygen [chloroplast] + 4 H+, proton [thylakoidLumen] + 2 Plastoquinol-9 [chloroplast]
   Genes: ATTanz_1_CG10360 and ATTanz_1_CG10430 and ATTanz_1_CG11040 and ATTanz_1_CG11150 and ATTanz_1_1G15490 and ATTanz_1_1G42390 and ATTanz_1_1G59910 and ATTanz_1_1G70640 and ATTanz_1_2G14190 and ATTanz_1_2G29960 and ATTanz_1_3G30260 and ATTanz_1_3G46540 and ATTanz_1_4G14150 and AtCg00070 and AtCg00080 and AtCg00220 and AtCg00270 and AtCg00300 and AtCg00550 and AtCg00560 and AtCg00570 and AtCg00580 and AtCg00690 and AtCg00700

3782. photosystem II, EC 1.10.3.9
   2 H2O, water [chloroplast] + 4 H+, proton [chloroplast] + 4 Photon [chloroplast] + 2 Plastoquinone-9 [chloroplast] + 0.00847227 prot_G00024 [chloroplast] + 0.00585607 prot_G00137 [chloroplast] + 0.00852701 prot_G00232 [chloroplast] + 0.0043989 prot_G00284 [chloroplast] + 0.00411388 prot_G00503 [chloroplast] + 0.00354605 prot_G00579 [chloroplast] + 0.0105973 prot_G00800 [chloroplast] + 0.00334461 prot_G00816 [chloroplast] + 0.00747528 prot_G01199 [chloroplast] + 0.0106965 prot_G01588 [chloroplast] + 0.0170967 prot_G01601 [chloroplast] + 0.0033811 prot_G01740 [chloroplast] + 0.014829 prot_G01779 [chloroplast] + 0.0144323 prot_P56761 [chloroplast] + 0.00342562 prot_P56779 [chloroplast] + 0.00150243 prot_P56781 [chloroplast] + 0.0025454 prot_P56782 [chloroplast] + 0.00239724 prot_P56790 [chloroplast] + 0.00163125 prot_P60129 [chloroplast] + 0.00139477 prot_P61839 [chloroplast] + 0.00161446 prot_P62095 [chloroplast] + 0.00152104 prot_P62100 [chloroplast] + 0.00138054 prot_P62109 [chloroplast] + 0.00172321 prot_P62113 [chloroplast] => O2, oxygen [chloroplast] + 4 H+, proton [thylakoidLumen] + 2 Plastoquinol-9 [chloroplast]
   Genes: ATTanz_1_CG10360 and ATTanz_1_CG10430 and ATTanz_1_CG11030 and ATTanz_1_CG11160 and ATTanz_1_1G15490 and ATTanz_1_1G42390 and ATTanz_1_1G59910 and ATTanz_1_1G70640 and ATTanz_1_2G14190 and ATTanz_1_2G29960 and ATTanz_1_3G30260 and ATTanz_1_3G46540 and ATTanz_1_4G14150 and AtCg00070 and AtCg00080 and AtCg00220 and AtCg00270 and AtCg00300 and AtCg00550 and AtCg00560 and AtCg00570 and AtCg00580 and AtCg00690 and AtCg00700

3783. photosystem II, EC 1.10.3.9
   2 H2O, water [chloroplast] + 4 H+, proton [chloroplast] + 4 Photon [chloroplast] + 2 Plastoquinone-9 [chloroplast] + 0.00847227 prot_G00024 [chloroplast] + 0.00585607 prot_G00137 [chloroplast] + 0.00852701 prot_G00232 [chloroplast] + 0.0043989 prot_G00284 [chloroplast] + 0.00411388 prot_G00503 [chloroplast] + 0.00354605 prot_G00579 [chloroplast] + 0.0105973 prot_G00800 [chloroplast] + 0.00334461 prot_G00816 [chloroplast] + 0.00747528 prot_G01199 [chloroplast] + 0.0033811 prot_G01568 [chloroplast] + 0.0106965 prot_G01588 [chloroplast] + 0.0170967 prot_G01673 [chloroplast] + 0.014829 prot_G01779 [chloroplast] + 0.0144323 prot_P56761 [chloroplast] + 0.00342562 prot_P56779 [chloroplast] + 0.00150243 prot_P56781 [chloroplast] + 0.0025454 prot_P56782 [chloroplast] + 0.00239724 prot_P56790 [chloroplast] + 0.00163125 prot_P60129 [chloroplast] + 0.00139477 prot_P61839 [chloroplast] + 0.00161446 prot_P62095 [chloroplast] + 0.00152104 prot_P62100 [chloroplast] + 0.00138054 prot_P62109 [chloroplast] + 0.00172321 prot_P62113 [chloroplast] => O2, oxygen [chloroplast] + 4 H+, proton [thylakoidLumen] + 2 Plastoquinol-9 [chloroplast]
   Genes: ATTanz_1_CG10360 and ATTanz_1_CG10430 and ATTanz_1_CG10940 and ATTanz_1_CG11250 and ATTanz_1_1G15490 and ATTanz_1_1G42390 and ATTanz_1_1G59910 and ATTanz_1_1G70640 and ATTanz_1_2G14190 and ATTanz_1_2G29960 and ATTanz_1_3G30260 and ATTanz_1_3G46540 and ATTanz_1_4G14150 and AtCg00070 and AtCg00080 and AtCg00220 and AtCg00270 and AtCg00300 and AtCg00550 and AtCg00560 and AtCg00570 and AtCg00580 and AtCg00690 and AtCg00700